NT5005 (franciscozorrilla/melanie_screen_GEMs): genome-scale metabolic model of an organism or community that the file does not name
File NT5005.xml in the GitHub repository franciscozorrilla/melanie_screen_GEMs.
Description: This model was built with CarveMe version 1.4.1

The model has 1760 reactions, 1211 metabolites and 675 genes. Metabolites by compartment: cytosol 824, periplasm 197, extracellular space 190.
The model file names no subsystems; reactions are grouped by the subsystem or pathway that their identifiers have in BiGG, VMH, KEGG or MetaCyc, so a group may be only a fragment of its pathway.

Subsystems (reactions, genes):
- Exchange and demand reactions: 183, 0
- Glycerophospholipid metabolism: 164, 19
- Transport, Inner Membrane: 147, 66
- Transport: 128, 131
- Cofactor and Prosthetic Group Biosynthesis: 121, 78
- Cell Envelope Biosynthesis: 116, 32
- Alternate Carbon Metabolism: 93, 67
- Nucleotide Salvage Pathway: 88, 42
- Transport, Outer Membrane Porin: 65, 0
- Transport, extracellular: 42, 22
- Lipopolysaccharide Biosynthesis / Recycling: 41, 8
- Inorganic Ion Transport and Metabolism: 35, 24
- Arginine and proline metabolism: 32, 22
- Murein Recycling: 28, 9
- Purine and Pyrimidine Biosynthesis: 23, 24
- Tyrosine, Tryptophan, and Phenylalanine Metabolism: 21, 17
- Glycolysis / Gluconeogenesis: 19, 33
- Methionine Metabolism: 18, 12
- Reactions with no subsystem: 16, 16
- Oxidative Phosphorylation: 16, 13
- Valine, leucine, and isoleucine metabolism: 15, 10
- Folate Metabolism: 15, 9
- Pentose phosphate pathway: 15, 12
- Fatty acid synthesis: 14, 5
- Amino Acid Metabolism: 13, 6
- Histidine metabolism: 13, 10
- Cysteine Metabolism: 12, 10
- Energy Metabolism: 12, 11
- Amino acids and related molecules: 10, 1
- Membrane Lipid Metabolism: 9, 11
- Threonine and Lysine Metabolism: 9, 11
- Membrane Metabolism: 9, 0
- Transport, Outer Membrane: 8, 0
- Pyruvate metabolism: 8, 10
- Citric Acid Cycle: 8, 11
- Glycine and Serine Metabolism: 8, 10
- Alanine and Aspartate Metabolism: 8, 8
- Murein Biosynthesis: 8, 2
- Nitrogen metabolism: 7, 5
- Fatty Acid Metabolism: 7, 0
- Mannan Metabolism: 7, 1
- Aromatic Compounds Degradation, Nicotinic acid pathway: 6, 1
- Carbohydrates and related molecules: 6, 3
- Vitamins and Cofactor Biosynthesis: 6, 4
- Aromatic Compound degradation: 5, 2
- Glutamate metabolism: 5, 9
- Anaplerotic Reactions: 5, 4
- Sulfur metabolism: 4, 0
- Starch and sucrose metabolism: 4, 6
- Pyrimidine metabolism: 4, 4
- Xylan Metabolism: 4, 2
- Glycine, serine, alanine, and threonine metabolism: 4, 2
- NAD Metabolism: 4, 2
- Lysine biosynthesis: 3, 1
- Nucleotide Metabolism: 3, 3
- ATP-driven transport: 3, 7
- Fructose and mannose metabolism: 3, 5
- Methylglyoxal Metabolism: 3, 6
- Central Metabolism: 3, 2
- Propanoate metabolism: 2, 2
- Nucleotides: 2, 2
- Glycerolipid metabolism: 2, 2
- Tryptophan metabolism: 2, 3
- Butanoate metabolism: 2, 1
- Wood Ljungadhl Pathway: 2, 9
- Folate biosynthesis: 2, 2
- Riboflavin metabolism: 2, 2
- Polyprenyl Metabolism: 2, 1
- Phosphate and sulfur: 2, 0
- Galactose metabolism: 2, 2
- Glucan Metabolism: 2, 2
- Glyoxylate Metabolism: 2, 1
- Mannitol Metabolism: 2, 0
- Oxidoreduction of electron transfer metabolites: 2, 1
- Biomass and maintenance functions: 2, 3
- Nitrate Reduction Pathway: 2, 1
- Respiration: 2, 1
- Pyruvate Met: 1, 1
- Thiamine metabolism: 1, 1
- IMP Biosynthesis: 1, 1
- Redox Metabolism: 1, 0
- Ubiquinone Biosynthesis: 1, 1
- beta-Alanine metabolism: 1, 0
- Alternate Carbon and Nitrogen source, Amines and Polyamines Metabolism: 1, 1
- Methanogenesis: 1, 1
- UTP/CTP de novo Synthesis: 1, 0
- Respiratory chain: 1, 0
- Iron uptake and metabolism: 1, 0
- Membrane bioenergetics: 1, 1
- Glyoxylate and dicarboxylate metabolism: 1, 0
- Calvin cycle/Pentose phosphate pathway: 1, 1
- Purine metabolism: 1, 1
- Nitrite metabolism: 1, 1
- Lipids: 1, 5
- Fatty acid elongation: 1, 4
- Laminarine Metabolism: 1, 2
- Photosynthesis: 1, 1
- Inositol phosphate metabolism: 1, 0
- Inositol Metabolism: 1, 0
- Nicotinate and nicotinamide metabolism: 1, 1
- Other Amino Acid Metabolism: 1, 0
- ORN transport: 1, 3
- TCA cycle: 1, 2
- Nucleotides and nucleic acids: 1, 1
- Vitamin B6 metabolism: 1, 1
- Pyridoxine Metabolism: 1, 0
- Raffinose Metabolism: 1, 3
- Alternate Carbon source: 1, 2
- PEP-dependent transporter: 1, 2
- Secondary transporters: 1, 1
- Alanine, aspartate and glutamate metabolism: 1, 0
- SUCC transport: 1, 1
- Lipopolysaccharide biosynthesis: 1, 0
- Cofactor and Prosthetic Group Metabolism: 1, 2
- UREA CYCLE: 1, 0

Biomass reaction Biomass reaction: 0.000215957 10-Formyltetrahydrofolate + 0.497466 L-Alanine + 0.000215957 S-Adenosyl-L-methionine + 0.286451 L-Arginine + 0.233442 L-Asparagine + 0.233442 L-Aspartate + 52.4155 ATP + 0.00504062 Calcium + 0.00504062 Chloride + 0.000557809 Coenzyme A + 9.68419e-05 Co2+ + 0.129292 CTP + 0.000686609 Cu2+ + 0.0886878 L-Cysteine + 0.0253397 DATP + 0.0261638 DCTP + 0.0261638 DGTP + 0.0253397 DTTP + 0.000215957 Flavin adenine dinucleotide oxidized + 0.00650293 Fe2+ + 0.00756142 Fe3+ + 0.254849 L-Glutamine + 0.254849 L-Glutamate + 0.59329 Glycine + 0.208303 GTP + 47.0666 H2O + 0.0917461 L-Histidine + 0.281354 L-Isoleucine + 0.189029 Potassium + 0.436303 L-Leucine + 0.332324 L-Lysine + 0.148832 L-Methionine + 0.00840103 Magnesium + 0.000215957 5,10-Methylenetetrahydrofolate + 0.000669178 Mn2+ + 9.68419e-05 Menaquinol 8 + 0.00177318 Nicotinamide adenine dinucleotide + 0.000432883 Nicotinamide adenine dinucleotide phosphate + 0.179414 L-Phenylalanine + 0.214074 L-Proline + 0.000215957 Pyridoxal 5'-phosphate + 0.000215957 Riboflavin + 0.208977 L-Serine + 0.004201 Sulfate + 0.000215957 5,6,7,8-Tetrahydrofolate + 0.000215957 Thiamine diphosphate + 0.245675 L-Threonine + 0.0550478 L-Tryptophan + 0.133541 L-Tyrosine + 0.0968419 Undecaprenyl-diphospho-N-acetylmuramoyl-(N-acetylglucosamine)-L-ala-D-glu-meso-2,6-diaminopimeloyl-D-ala-D-ala + 0.139553 UTP + 0.409798 L-Valine + 0.000330231 Zinc => 52.2462 ADP + 52.2462 H+ + 52.242 Phosphate + 0.749462 Diphosphate